One subsystem of SRR9220554.asm1 (Gibbons-Lab/2021_microbiome_course_data), a genome-scale metabolic model of an organism or community that the file does not name: 17 reactions and 11 genes.
The model file names no subsystems; reactions are grouped by the subsystem or pathway that their identifiers have in BiGG, VMH, KEGG or MetaCyc, so a group may be only a fragment of its pathway.

1. Acetylornithine deacetylase, EC 3.5.1.14, 3.5.1.16
   N2-Acetyl-L-ornithine + H2O => Acetate + L Ornithine  (cytosol)
   Genes: k141_23_423

2. Ornithine carbamoyltransferase, EC 2.1.3.3
   Carbamoyl phosphate + L Ornithine <=> L-Citrulline + H+ + Phosphate  (cytosol)
   Genes: k141_22_182

3. Ornithine transacetylase, EC 2.3.1.35
   N2-Acetyl-L-ornithine + L-Glutamate <=> N-Acetyl-L-glutamate + L Ornithine  (cytosol)
   Genes: k141_22_185

4. Ornithine transaminase, EC 2.6.1.13
   2-Oxoglutarate + L Ornithine => L-Glutamate 5-semialdehyde + L-Glutamate  (cytosol)
   Genes: k141_23_282

5. Tetrahydrodipicolinate acetyltransferase, EC 2.3.1.-, 2.3.1.89
   Acetyl-CoA + H2O + 2,3,4,5-Tetrahydrodipicolinate <=> N Acetyl L 2 amino 6 oxopimelate + CoA  (cytosol)

6. Dihydroxy acid dehydratase  2 3 dihydroxy 3 methylpentanoate
   (R)-2,3-Dihydroxy-3-methylpentanoate => R 2 Oxo 3 methylpentanoate + H2O  (cytosol)
   Genes: k141_23_95

7. Isoleucine dehydrogenase, EC 1.4.1.20, 1.4.1.9
   H2O + L-Isoleucine + NAD+ <=> R 2 Oxo 3 methylpentanoate + H+ + NADH + Ammonium  (cytosol)

8. 3 hydroxyisobutyryl CoA hydrolase, EC 3.1.2.4
   H2O + S 3 Hydroxyisobutyryl CoA C25H38N7O18P3S => 3-Hydroxy-2-methylpropanoate + CoA + 2 H+  (cytosol)

9. Imidazole glycerol 3 phosphate synthase, EC 2.4.2.-, 4.1.3.-
   L-Glutamine + 5-[(5-phospho-1-deoxyribulos-1-ylamino)methylideneamino]-1-(5-phosphoribosyl)imidazole-4-carboxamide => 5-Amino-1-(5-Phospho-D-ribosyl)imidazole-4-carboxamide + D-erythro-1-(Imidazol-4-yl)glycerol 3-phosphate + L-Glutamate + H+  (cytosol)
   Genes: k141_22_133 or (k141_22_133 and k141_22_377)

10. Imidazoleglycerol phosphate dehydratase, EC 4.2.1.19
   D-erythro-1-(Imidazol-4-yl)glycerol 3-phosphate => H2O + 3-(Imidazol-4-yl)-2-oxopropyl phosphate  (cytosol)
   Genes: k141_22_379

11. L methionine R oxide reductase  trdrd
   L methionine R oxide + Reduced thioredoxin => H2O + L-Methionine + Oxidized thioredoxin  (cytosol)

12. L methionine S oxide reductase  trdrd, EC 1.8.4.13, 1.8.4.14
   L Methionine S oxide + Reduced thioredoxin => H2O + L-Methionine + Oxidized thioredoxin  (cytosol)

13. Methylmalonate semialdehyde dehydrogenase  acylating
   CoA + S Methylmalonate semialdehyde + NAD+ => CO2 + NADH + Propanoyl-CoA  (cytosol)

14. Phosphoribosyl AMP cyclohydrolase, EC 3.5.4.19
   H2O + 1-(5-Phosphoribosyl)-AMP => 1-(5-Phosphoribosyl)-5-[(5-phosphoribosylamino)methylideneamino]imidazole-4-carboxamide  (cytosol)
   Genes: k141_22_132

15. Sulfinoalanine decarboxylase, EC 4.1.1.15, 4.1.1.29
   L-Cysteate + H+ => CO2 + Taurine  (cytosol)

16. O succinylhomoserine lyase  methanethiol, EC 4.2.99.9
   Methanethiol + O-Succinyl-L-homoserine => H+ + L-Methionine + Succinate  (cytosol)
   Genes: k141_23_216

17. Tryptophanase  L cysteine, EC 4.4.1.1, 4.4.1.28, 4.4.1.8
   L-Cysteine + H2O => Hydrogen sulfide + Ammonium + Pyruvate  (cytosol)
   Genes: k141_23_158

Subsystem: Amino acids and related molecules